One subsystem of AUG15_reduced_model_CF_ZeLa_P6_Bio144 (LewisLabUCSD/iCHO3K), a genome-scale metabolic model of an organism or community that the file does not name: 19 reactions and 27 genes.

reaction | equation | compartment | EC | gene rule | PMID
isocitrate dehydrogenase (NADP) | NADP+ + isocitrate <=> H+ + NADPH + oxalatosuccinate(3-) | cytosol | 1.1.1.42 | Idh1 or LOC100761102 | -
oxalosuccinate carboxy-lyase | H+ + oxalatosuccinate(3-) <=> 2-oxoglutarate + co2 | cytosol | 1.1.1.42 | Idh1 or LOC100761102 | -
fumarase | fumarate + h2o <=> (s)-malate(2-) | cytosol | 4.2.1.2 | Fh | -
malate dehydrogenase | NAD+ + (s)-malate(2-) <=> H+ + NADH + oxaloacetate | cytosol | 1.1.1.299, 1.1.1.37 | Mdh1b or Mdh1 | -
isocitrate dehydrogenase (NADP) | NADP+ + isocitrate => 2-oxoglutarate + co2 + NADPH | cytosol | - | Idh1 or LOC100761102 | -
Isocitrate dehydrogenase (NADP+) | isocitrate + NADP+ => 2-oxoglutarate + co2 + NADPH | peroxisome | 1.1.1.42 | Idh1 or LOC100761102 | -
Succinate:Ubiquinone Oxidoreductase | succinate + ubiquinone-10 => ubiquinol-10 + fumarate | mitochondrion | - | Sdha and Sdhb and Sdhc and Sdhd | -
fumarase, mitochondrial | h2o + fumarate <=> (s)-malate(2-) | mitochondrion | 4.2.1.2 | Fh | -
malate dehydrogenase, mitochondrial | NAD+ + (s)-malate(2-) <=> H+ + oxaloacetate + NADH | mitochondrion | 1.1.1.299, 1.1.1.37 | Mdh2 | -
citrate synthase | h2o + acetyl-coa + oxaloacetate => CoA + H+ + citrate | mitochondrion | 2.3.3.1, 2.3.3.16, 2.3.3.3 | Cs | -
Aconitase (half-reaction A, Citrate hydro-lyase) | citrate <=> h2o + cis-aconitate | mitochondrion | - | Aco2 | -
Aconitase (half-reaction B, Isocitrate hydro-lyase) | isocitrate <=> h2o + cis-aconitate | mitochondrion | - | Aco2 | -
Aconitate hydratase | citrate <=> isocitrate | mitochondrion | 4.2.1.3 | Aco2 | -
Isocitrate dehydrogenase (NAD+) | NAD+ + isocitrate => 2-oxoglutarate + NADH + co2 | mitochondrion | 1.1.1.286, 1.1.1.41 | (Idh3a and Idh3b and Idh3g) or LOC100772968 | -
2-oxoglutarate dehydrogenase | CoA + 2-oxoglutarate + NAD+ => NADH + co2 + succinyl-coa | mitochondrion | 1.2.1.52, 1.2.4.2, 1.8.1.4 | (Dld or LOC113833384) and Dlst and (Ogdh or Ogdhl) | -
Succinate--CoA ligase (GDP-forming) | CoA + succinate + gtp c10h12n5o14p3 <=> phosphate + succinyl-coa + gdp c10h12n5o11p2 | mitochondrion | 6.2.1.4 | Suclg1 and Suclg2 | -
Succinate--CoA ligase (ADP-forming) | CoA + succinate + atp c10h12n5o13p3 <=> adp c10h12n5o10p2 + phosphate + succinyl-coa | mitochondrion | 6.2.1.5 | Suclg1 and Sucla2 | -
Isocitrate dehydrogenase (NADP+) | NADP+ + isocitrate <=> 2-oxoglutarate + co2 + NADPH | mitochondrion | - | Idh2 or LOC100764431 | -
L-Alanine:2-oxoglutarate aminotransferase Glutamate metabolism / Alanine and aspartate metabolism EC:2.6.1.2 | l-alanine + 2-oxoglutarate <=> pyruvate + l-glutamate(1-) | mitochondrion | - | Gpt2 | -

Genes: Aco2, Idh1, LOC100761102, Dld, LOC113833384, Dlst, Ogdh, Ogdhl, Cs, Fh, Idh3a, Idh3b, Idh3g, LOC100772968, Idh2, LOC100764431, Mdh1b, Mdh1, Mdh2, Gpt2, Sdha, Sdhb, Sdhc, Sdhd, Suclg1, Suclg2, Sucla2

Subsystem: CITRIC ACID CYCLE